Riboflavin metabolism in Bifidobacterium pseudocatenulatum
Subsystem of 28026.0 (lanl/friendlyNets), a genome-scale metabolic model of Bifidobacterium pseudocatenulatum. It holds 4 reactions and 2 genes.
The model file names no subsystems; reactions are grouped by the subsystem or pathway that their identifiers have in BiGG, VMH, KEGG or MetaCyc, so a group may be only a fragment of its pathway.

1. ATP:riboflavin 5'-phosphotransferase, EC 2.7.1.26
   Riboflavin + ATP -> FMN + ADP + H+  (cytosol)
   Genes: QTL82475.1

2. ATP:FMN adenylyltransferase, EC 2.7.7.2
   ATP + FMN -> FAD + PPi  (cytosol)
   Genes: QTL82475.1

3. 2,5-Diamino-6-hydroxy-4-(5-phosphoribosylamino)-pyrimidine 2-aminohydrolase, EC 3.5.4.26
   2,5-Diamino-6-(5'-phosphoribosylamino)-4-pyrimidineone + H2O + H+ -> 5-Amino-6--5-phosphoribosylaminouracil + NH3  (cytosol)
   Genes: QTL82479.1

4. 2,5-diamino-6-ribitylamino-4(3H)-pyrimidinone 5'-phosphate deaminase, EC 3.5.4.-
   2,5-diamino-6-ribitylamino-4(3H)-pyrimidinone 5'-phosphate + H2O + H+ -> 5-Amino-6--5-phosphoribitylaminouracil + NH3  (cytosol)
   Genes: QTL82479.1

Genes: QTL82475.1, QTL82479.1